Lactobacillus paucivorans strain DSM 22467 (Tjmoutinho/Lactobacillus): Taurine and hypotaurine metabolism
Organism: Levilactobacillus paucivorans
3 reactions and 4 genes.
The model file names no subsystems; reactions are grouped by the subsystem or pathway that their identifiers have in BiGG, VMH, KEGG or MetaCyc, so a group may be only a fragment of its pathway.

1. ATP:acetate phosphotransferase, EC 2.7.2.1, 2.7.2.15
   ATP + Acetate <-> ADP + Acetylphosphate  (cytosol)
   Genes: 616990_._3_._peg_._1583 or 616990_._3_._peg_._809

2. acetyl-CoA:phosphate acetyltransferase, EC 2.3.1.8
   Phosphate + Acetyl-CoA <-> CoA + Acetylphosphate  (cytosol)
   Genes: 616990_._3_._peg_._488

3. L-arginine:taurine amidinotransferase, EC 2.1.4.1
   L-Arginine + Taurine <-> Ornithine + Taurocyamine  (cytosol)
   Genes: 616990_._3_._peg_._422